Generated by homology with MetaCyc database (JunGeng/Microbiota-D3): glycolysis IV (plant cytosol)
Organism: Segatella copri DSM 18205
7 reactions and 8 genes.

reaction | equation | compartment | EC | gene rule | PMID
glyceraldehyde-3-phosphate dehydrogenase;NAD-dependent glyceraldehyde-3-phosphate dehydrogenase;NAD+-dependent glyceraldehyde-3-phosphate dehydrogenase;glyceraldehyde 3-phosphate dehydrogenase | D-glyceraldehyde 3-phosphate + NAD+ + phosphate ⇌ 3-phospho-D-glyceroyl-phosphate + NADH + H+ | system | 1.2.1.12 | gap [WP_006846296.1] | -
phosphoglycerate kinase;3-phosphoglycerate kinase | ATP + 3-phospho-D-glycerate ⇌ ADP + 3-phospho-D-glyceroyl-phosphate | system | 2.7.2.3 | LK433_RS09115 [WP_006846474.1] | -
6-phosphofructokinase;6-phosphofructose kinase | ATP + beta-D-fructofuranose 6-phosphate → ADP + beta-D-fructose 1,6-bisphosphate + H+ | system | 2.7.1.11 | pfkA [WP_006846856.1] | -
diphosphate:fructose-6-phosphate 1-phosphotransferase;diphosphatemdashfructose-6-phosphate 1-phosphotransferase | beta-D-fructofuranose 6-phosphate + diphosphate ⇌ beta-D-fructose 1,6-bisphosphate + H+ + phosphate | system | 2.7.1.90 | LK433_RS09795 [WP_006846630.1] | -
2,3-bisphosphoglycerate-independent phosphoglycerate mutase;2,3-bisphosphoglycerate-dependent phosphoglycerate mutase;cofactor-independent phosphoglycerate mutase | 2-phospho-D-glycerate ⇌ 3-phospho-D-glycerate | system | 5.4.2.12 | gpmI [WP_006847651.1] or LK433_RS07780 [WP_006848736.1] | -
triose phosphate isomerase;D-glyceraldehyde-3-phosphate aldose-ketose-isomerase;triosephosphate isomerase;triose-phosphate isomerase | D-glyceraldehyde 3-phosphate ⇌ glycerone phosphate | system | 5.3.1.1 | LK433_RS13285 [WP_153134137.1] | -
pyruvate kinase | ADP + phosphoenolpyruvate + H+ → ATP + pyruvate | system | 2.7.1.40 | pyk [WP_006847420.1] | -

Genes: gap, pfkA, gpmI, LK433_RS07780, LK433_RS09795, LK433_RS13285, LK433_RS09115, pyk